AGORA2 Edwardsiella tarda DT: genome-scale metabolic model of Edwardsiella tarda DT (version 2.01)
AGORA2 reconstructs the metabolism of human-associated microbes: drafts from KBase/ModelSEED refined with the DEMETER pipeline (Heinken et al. 2023, PMID 36658342).

The model has 1983 reactions, 1861 metabolites and 1129 genes. Metabolites by compartment: cytosol 1513, extracellular space 174, periplasm 174.

Subsystems (reactions, genes):
- Transport, periplasmatic: 360, 0
- Glycerophospholipid metabolism: 202, 62
- Exchange/demand reaction: 181, 115
- Fatty acid synthesis: 106, 8
- Nucleotide interconversion: 72, 66
- Xenobiotics metabolism: 39, 31
- Cell wall biosynthesis: 36, 34
- Glycolysis/gluconeogenesis: 34, 61
- Arginine and proline metabolism: 31, 41
- Vitamin B12 metabolism: 30, 21
- Lipopolysaccharide biosynthesis: 30, 28
- Folate metabolism: 28, 37
- Pyruvate metabolism: 27, 56
- Valine, leucine, and isoleucine metabolism: 26, 25
- Methionine and cysteine metabolism: 26, 34
- Glycine, serine, alanine, and threonine metabolism: 26, 49
- Flavonoid, isoflavonoid, and polyphenol metabolism: 26, 26
- Reactions with no subsystem: 25, 19
- Pentose phosphate pathway: 25, 40
- Fructose and mannose metabolism: 23, 40
- Pyrimidine synthesis: 23, 29
- Ubiquinone and other terpenoid-quinone biosynthesis: 22, 22
- Pentose and glucuronate interconversions: 21, 32
- Lysine metabolism: 20, 20
- Aminosugar metabolism: 19, 43
- Citric acid cycle: 19, 32
- Terpenoid backbone biosynthesis: 19, 21
- Pyrimidine catabolism: 18, 22
- Peptide metabolism: 18, 6
- Starch and sucrose metabolism: 18, 20
- Tryptophan metabolism: 17, 16
- NAD metabolism: 17, 20
- Miscellaneous: 15, 24
- Histidine metabolism: 15, 21
- Vitamin B6 metabolism: 14, 16
- Purine catabolism: 14, 24
- Vitamin B2 metabolism: 14, 22
- Phenylalanine metabolism: 14, 26
- CoA synthesis: 13, 17
- Purine synthesis: 13, 20
- Alanine and aspartate metabolism: 12, 24
- Propanoate metabolism: 11, 27
- Thiamine metabolism: 10, 11
- Glutathione metabolism: 10, 18
- Inositol phosphate metabolism: 10, 8
- Glutamate metabolism: 10, 23
- Glyoxylate and dicarboxylate metabolism: 9, 20
- Beta-alanine metabolism: 8, 23
- Urea cycle: 8, 17
- Sulfur metabolism: 8, 14
- N-glycan degradation: 8, 9
- Heme synthesis: 8, 13
- Tyrosine metabolism: 7, 20
- Fatty acid oxidation: 7, 10
- Drug metabolism: 7, 2
- Galactose metabolism: 7, 16
- Aminobenzoate degradation: 6, 10
- Sphingolipid metabolism: 6, 5
- Biotin metabolism: 6, 11
- Plant polysaccharide degradation: 5, 4
- Nucleotide sugar metabolism: 5, 13
- Cholesterol metabolism: 5, 7
- O-glycan degradation: 5, 5
- Unassigned: 5, 7
- Steroid metabolism: 4, 6
- Nucleotide salvage pathway: 4, 6
- Phenylpropanoid biosynthesis: 4, 2
- Others: 4, 6
- Squalene and cholesterol synthesis: 4, 6
- Nitrogen metabolism: 4, 4
- Vitamin A metabolism: 4, 7
- Ascorbate and aldarate metabolism: 3, 7
- Zeatin biosynthesis: 3, 4
- Xylene degradation: 3, 2
- Toluene degradation: 3, 2
- Benzoate degradation: 3, 3
- Bile acid metabolism: 3, 2
- Nicotine degradation: 3, 3
- Tetrahydrobiopterin metabolism: 3, 4
- Primary amine metabolism: 3, 3
- Geraniol degradation: 3, 9
- Taurine and hypotaurine metabolism: 3, 5
- Selenoamino acid metabolism: 3, 9
- ROS detoxification: 3, 4
- Atrazine degradation: 2, 2
- Oxidative phosphorylation: 2, 6
- Cyanoamino acid metabolism: 2, 4
- Polyketide sugar unit biosynthesis: 2, 1
- Methane metabolism: 2, 1
- Butanoate metabolism: 2, 1
- tRNA Charging: 2, 3
- Histone phosphorylation: 2, 7
- Limonene and pinene degradation: 2, 3
- Isoquinoline alkaloid biosynthesis: 2, 2
- Carbon fixation pathways in prokaryotes: 1, 2
- Phosphonate and phosphinate metabolism: 1, 1
- Ether lipid metabolism: 1, 1
- Stilbene, coumarine and lignin synthesis: 1, 1
- C5-branched dibasic acid metabolism: 1, 3
- Diphthamide synthesis: 1, 1
- Inorganic ion metabolism: 1, 1
- Arachidonic acid metabolism: 1, 1
- Biosynthesis of siderophore group nonribosomal peptides: 1, 4
- Transport, extracellular: 1, 1
- Naphthalene degradation: 1, 1
- Oxalate metabolism: 1, 2
- Aminophosphonate metabolism: 1, 2
- Phosphatidylinositol phosphate metabolism: 1, 1
- Carbon fixation in photosynthetic organisms: 1, 1
- CoA catabolism: 1, 1
- Bile acid synthesis: 1, 4